Ubiquinone synthesis in Homo sapiens
Subsystem of blankName (QuantitativeBiology/ai-hackathon-humangem), a genome-scale metabolic model of Homo sapiens. It holds 10 reactions and 3 genes.

1. 3- (4-Hydroxyphenyl-)Lactate Formation (MAR00040)
   4-hydroxyphenylpyruvate + H+ + NADH → NAD+ + 4-hydroxyphenyllactate  (mitochondria)
   Evidence: PMID 11583838, 12232327
   MetaNetX MNXR94842

2. 4-Hydroxycinnamate Formation (MAR01724)
   4-hydroxyphenyllactate → H2O + 4-coumarate  (mitochondria)
   Evidence: PMID 11583838, 12232327
   MetaNetX MNXR104661

3. P-Coumaroyl Coenzyme A Formation (MAR00135), EC 6.2.1.12
   ATP + CoA + 4-coumarate → AMP + PPi + 4-coumaroyl-CoA  (mitochondria)
   Evidence: PMID 11583838, 12232327
   MetaNetX MNXR94998

4. 4-Hydroxybenzoyl Coenzyme A Formation (MAR00047)
   CoA + H2O + NAD+ + 4-coumaroyl-CoA → acetyl-CoA + H+ + NADH + 4-hydroxybenzoyl-CoA  (mitochondria)
   Evidence: PMID 11583838, 12232327
   MetaNetX MNXR95010

5. 4-Hydroxybenzoate Formation (MAR00048)
   H2O + 4-hydroxybenzoyl-CoA → 4-hydroxybenzoate + CoA + H+  (mitochondria)
   Evidence: PMID 11583838, 12232327
   Rhea 11949, 11948; MetaNetX MNXR95011

6. Hydroxylation of 3-Decaprenyl-4-Hydroxybenzoate (NADH) (MAR00041)
   3-decaprenyl-4-hydroxybenzoate + H+ + NADH + O2 → 3,4-dihydroxy-5-all-trans-decaprenylbenzoate + H2O + NAD+  (mitochondria)
   Evidence: PMID 11051212
   MetaNetX MNXR94864

7. Ubiquinone Biosynthesis Monooxgenase Coq6 (MAR00133)
   2-methoxy-6-(all-trans-decaprenyl)phenol + O2 → H2O + 2-Decaprenyl-6-Methoxy-1,4-Benzoquinone  (mitochondria)
   Genes: COQ6
   Evidence: PMID 11051212, 1965190, 7380842
   MetaNetX MNXR96852

8. Ubiquinone Biosynthesis Methyltransferase Coq5 (MAR00132)
   SAM + 2-Decaprenyl-6-Methoxy-1,4-Benzoquinone → H+ + SAH + 2-Decaprenyl-6-Methoxy-3-Methyl-1,4-Benzoquinone  (mitochondria)
   Evidence: PMID 10777520, 1965190, 7380842
   MetaNetX MNXR96851

9. Ubiquinone Biosynthesis Coq7 (MAR00134), EC 3.1.1.1
   H+ + NADPH + O2 + 2-Decaprenyl-6-Methoxy-3-Methyl-1,4-Benzoquinone → H2O + NADP+ + 2-Decaprenyl-5-Hydroxy-6-Methoxy-3-Methyl-1,4-Benzoquinone  (mitochondria)
   Genes: COQ7
   Evidence: PMID 11051212, 1965190, 7380842
   MetaNetX MNXR96853

10. Methyltransferase Coq3 (MAR00131)
   SAM + 2-Decaprenyl-5-Hydroxy-6-Methoxy-3-Methyl-1,4-Benzoquinone → H+ + SAH + ubiquinone  (mitochondria)
   Genes: COQ3
   Evidence: PMID 10777520, 11051212, 1965190, 7380842
   MetaNetX MNXR96850

Genes: COQ3, COQ6, COQ7